One subsystem of 17_03182016 (cdanielmachado/kefir_paper), a genome-scale metabolic model of an organism or community that the file does not name: 3 reactions and 1 gene.
The model file names no subsystems; reactions are grouped by the subsystem or pathway that their identifiers have in BiGG, VMH, KEGG or MetaCyc, so a group may be only a fragment of its pathway.

1. B-ketoacyl synthetase (octadecanoate), EC 2.3.1.41
   Acetyl-CoA + 23 H+ + 8 Malonyl CoA + 16 NADPH → 8 CO2 + 9 CoA + 7 H2O + 16 NADP+ + Octadecanoate (n-C18:0)  (cytosol)
   Genes: PROKKA_01463

2. B-ketoacyl synthetase (n-C18:1)
   Acetyl-CoA + 22 H+ + 8 Malonyl CoA + 15 NADPH → 8 CO2 + 9 CoA + 7 H2O + 15 NADP+ + Octadecenoate (n-C18:1)  (cytosol)
   Genes: PROKKA_01463

3. B-ketoacyl synthetase (n-C16:1)
   Acetyl-CoA + 19 H+ + 7 Malonyl CoA + 13 NADPH → 7 CO2 + 8 CoA + 6 H2O + Hexadecenoate (n-C16:1) + 13 NADP+  (cytosol)
   Genes: PROKKA_01463

Subsystem: Fatty acid synthesis